AGORA2 Escherichia coli O104 H4 str Ec11 5603: Squalene and cholesterol synthesis
Organism: Escherichia coli O104 H4 str Ec11 5603
4 reactions and 9 genes.

reaction | equation | compartment | EC | gene rule | PMID
DPMVDc: Diphosphomevalonate Decarboxylase, Cytosol | (R)-5-Diphosphomevalonate + ATP => ADP + Carbon dioxide + Isopentenyl diphosphate + hydrogenphosphate | cytosol | - | WP_000137662.1 | -
IPDDI: Isopentenyl-Diphosphate D-Isomerase | Isopentenyl diphosphate <=> Dimethylallyl diphosphate | cytosol | 5.3.3.2 | BAE71_RS27140 or WP_001387337.1 or WP_001192813.1 or BAE71_RS18835 | -
FDPDPL: (2E,6E)-farnesyl-diphosphate diphosphate-lyase(alpha-farnesene-forming) | Farnesyl diphosphate <=> alpha-Farnesene + Diphosphate | cytosol | - | WP_000918470.1 or BAE71_RS15885 | -
MEVK1c: Mevalonate Kinase (ATP) Cytosol | ATP + (R)-mevalonate => (R)-5-phosphonatomevalonate(3-) + ADP + proton | cytosol | - | WP_001219342.1 or BAE71_RS16170 | -